One subsystem of 747.973 (emmamglass/PATHGENN), a genome-scale metabolic model of Pasteurella multocida: 5 reactions and 8 genes.
The model file names no subsystems; reactions are grouped by the subsystem or pathway that their identifiers have in BiGG, VMH, KEGG or MetaCyc, so a group may be only a fragment of its pathway.
Gene identifiers with a prefix, such as lxy:O159_16300, appear to be sequence matches in KEGG and can belong to other species.

reaction | equation | compartment | EC | gene rule | PMID
Udpmurac(Oyl-L-Ala-D-Gamma-Glu-L-Lys-D-Ala-D-Ala):Undecaprenyl-Phosphate Phospho-N-Acetylmuramoyl-Pentapeptide-Transferase | Undecaprenylphosphate + UDPMurAc(oyl-L-Ala-D-gamma-Glu-L-Lys-D-Ala-D-Ala) <=> MurAc(oyl-L-Ala-D-gamma-Glu-L-Lys-D-Ala-D-Ala)-diphospho- undecaprenol + UMP | cytosol | 2.7.8.13 | pdag:4362423_00239 | -
Udp-N-Acetylmuramoyl-L-Alanyl-Gamma-D-Glutamyl-Meso-2,6-Diaminopimeloyl-D-Alanyl-D-Alanine:Undecaprenyl-Phosphate Phospho-N-Acetylmuramoyl-Pentapeptide-Transferase | UDP-N-acetylmuramoyl-L-alanyl-D-glutamyl-6-carboxy-L-lysyl-D-alanyl- D-alanine + Undecaprenylphosphate <=> UMP + Undecaprenyl-diphospho-N-acetylmuramoyl-L-alanyl-D-glutamyl-meso-2-6-diaminopimeloyl-D-alanyl-D-alanine | cytosol | 2.7.8.13 | pdag:4362423_00239 | -
Udp-N-Acetyl-D-Glucosamine:Undecaprenyl-Diphospho-N-Acetylmuramoyl-L-Alanyl-Gamma-D-Glutamyl-Meso-2,6-Diaminopimeloyl-D-Alanyl-D-Alanine 4-Beta-N-Acetylglucosaminlytransferase | Undecaprenyl-diphospho-N-acetylmuramoyl-L-alanyl-D-glutamyl-meso-2-6-diaminopimeloyl-D-alanyl-D-alanine + UDP-N-acetylglucosamine <=> Undecaprenyl-diphospho-N-acetylmuramoyl--N-acetylglucosamine-L-ala-D-glu-meso-2-6-diaminopimeloyl-D-ala-D-ala + UDP | cytosol | 2.4.1.227 | pdag:4362423_00242 or lxy:O159_16300 or sur:STAUR_6639 | -
Udp-N-Acetyl-D-Glucosamine:N-Acetyl-Alpha-D-Muramyl(Oyl-L-Ala-Gamma-D-Glu-L-Lys-D-Ala-D-Ala)-Diphosphoundecaprenol 4-Beta-N-Acetylglucosaminlytransferase | MurAc(oyl-L-Ala-D-gamma-Glu-L-Lys-D-Ala-D-Ala)-diphospho- undecaprenol + UDP-N-acetylglucosamine <=> Undecaprenyl-diphospho-N-acetylmuramoyl-(N-acetylglucosamine)-L-alanyl-gamma-D-glutamyl-L-lysyl-D-alanyl-D-alanine + UDP | cytosol | 2.4.1.227 | pdag:4362423_00242 or lxy:O159_16300 or sur:STAUR_6639 | -
Udp-N-Acetylmuramoyl-L-Alanyl-D-Glutamyl-L-Lysine:Alanyl-D-Alanine Ligase (Adp-Forming) | UDP-N-acetylmuramoyl-L-alanyl-D-glutamyl-L-lysine + ATP + Ala-Ala <=> UDP-N-acetylmuramoyl-L-alanyl-D-glutamyl-L-lysyl-D-alanyl-D-alanine + ADP + Phosphate + H+ | cytosol | 6.3.2.10 | kim:G3T16_04170 or pdag:4362423_00238 or halk:CUU95_12670 or hmo:HM1_1592 | -

Genes: pdag:4362423_00242, lxy:O159_16300, sur:STAUR_6639, pdag:4362423_00239, kim:G3T16_04170, pdag:4362423_00238, halk:CUU95_12670, hmo:HM1_1592

Subsystem: Peptidoglycan biosynthesis